Cardiolipin Biosynthesis CL(18:2(9Z,12Z)/16:1(9Z)/18:2(9Z,11Z)/18:2(9Z,11Z)) (SMP0656992)

Organism: Rattus norvegicus
Category: Metabolite Pathway / Metabolic
Propagated by homology from SMP0217091

Summary:
Cardiolipin (CL) is an important component of the inner mitochondrial membrane where it constitutes about 20% of the total lipid composition. It is essential for the optimal function of numerous enzymes that are involved in mitochondrial energy metabolism (Wikipedia). Cardiolipin biosynthesis occurs mainly in the mitochondria, but there also exists an alternative synthesis route for CDP-diacylglycerol that takes place in the endoplasmic reticulum. This second route may supplement this pathway. All membrane-localized enzymes are coloured dark green in the image. First, dihydroxyacetone phosphate (or glycerone phosphate) from glycolysis is used by the cytosolic enzyme glycerol-3-phosphate dehydrogenase [NAD(+)] to synthesize sn-glycerol 3-phosphate. Second, the mitochondrial outer membrane enzyme glycerol-3-phosphate acyltransferase esterifies an acyl-group to the sn-1 position of sn-glycerol 3-phosphate to form 1-acyl-sn-glycerol 3-phosphate (lysophosphatidic acid or LPA). Third, the enzyme 1-acyl-sn-glycerol-3-phosphate acyltransferase converts LPA into phosphatidic acid (PA or 1,2-diacyl-sn-glycerol 3-phosphate) by esterifying an acyl-group to the sn-2 position of the glycerol backbone. PA is then transferred to the inner mitochondrial membrane to continue cardiolipin synthesis. Fourth, magnesium-dependent phosphatidate cytidylyltransferase catalyzes the conversion of PA into CDP-diacylglycerol. Fifth, CDP-diacylglycerol--glycerol-3-phosphate 3-phosphatidyltransferase synthesizes phosphatidylglycerophosphate (PGP). Sixth, phosphatidylglycerophosphatase and protein-tyrosine phosphatase dephosphorylates PGP to form phosphatidylglycerol (PG). Last, cardiolipin synthase catalyzes the synthesis of cardiolipin by transferring a phosphatidyl group from a second CDP-diacylglycerol to PG. It requires a divalent metal cation cofactor.

References:
PMID 15057822, PMID 22673903, PMID 15489334, PMID 15632090